1144317.0 (lanl/friendlyNets): Terpenoid backbone biosynthesis
Organism: Acidovorax sp. CF316
12 reactions and 8 genes.
The model file names no subsystems; reactions are grouped by the subsystem or pathway that their identifiers have in BiGG, VMH, KEGG or MetaCyc, so a group may be only a fragment of its pathway.

1. 1-Deoxy-D-xylulose-5-phosphate isomeroreductase, EC 1.1.1.267
   2-C-methyl-D-erythritol4-phosphate + NADP <-> NADPH + H+ + 1-deoxy-D-xylulose5-phosphate  (cytosol)
   Genes: EJE53507.1

2. (R)-Mevalonate:NADP+ oxidoreductase (CoA acylating), EC 1.1.1.34
   2 NADPH + 2 H+ + HMG-CoA -> Mevalonic acid + 2 NADP + CoA  (cytosol)
   Genes: EJE54592.1

3. CTP: 2-C-Methyl-D-erythritol 4-phosphate cytidylyltransferase, EC 2.7.7.60
   CTP + 2-C-methyl-D-erythritol4-phosphate -> PPi + 4--cytidine5-diphospho-2-C-methyl-D-erythritol  (cytosol)
   Genes: EJE50559.1

4. ATP:4-(Cytidine 5'-diphospho)-2-C-methyl-D-erythritol 2-phosphotransferase, EC 2.7.1.148
   4--cytidine5-diphospho-2-C-methyl-D-erythritol + ATP -> ADP + H+ + 2-phospho-4--cytidine5-diphospho-2-C-methyl-D-erythritol  (cytosol)
   Genes: EJE52064.1

5. 2-Phospho-4-(cytidine 5'-diphospho)-2-C-methyl-D-erythritol CMP-lyase (cyclizing), EC 4.6.1.12
   2-phospho-4--cytidine5-diphospho-2-C-methyl-D-erythritol <-> 2-C-methyl-D-erythritol2-4-cyclodiphosphate + CMP  (cytosol)
   Genes: EJE50558.1

6. (E)-4-hydroxy-3-methylbut-2-en-1-yl-diphosphate:oxidized ferredoxinoxidoreductase (hydrating), EC 1.17.7.1
   2 H+ + 2-C-methyl-D-erythritol2-4-cyclodiphosphate + 2 Reducedferredoxin -> H2O + 1-Hydroxy-2-methyl-2-butenyl 4-diphosphate + 2 Oxidizedferredoxin  (cytosol)

7. 1-hydroxy-2-methyl-2-(E)-butenyl 4-diphosphate reductase (dmpp), EC 1.17.1.2
   1-Hydroxy-2-methyl-2-butenyl 4-diphosphate + NADH + H+ -> DMAPP + H2O + NAD  (cytosol)
   Genes: EJE48837.1

8. Dimethylallyl-diphosphate:isopentenyl-diphosphate, EC 2.5.1.1
   Isopentenyldiphosphate + DMAPP -> PPi + H+ + Geranyldiphosphate  (cytosol)

9. Geranyl-diphosphate:isopentenyl-diphosphate geranyltrans-transferase, EC 2.5.1.10
   Geranyldiphosphate + Isopentenyldiphosphate -> PPi + H+ + Farnesyldiphosphate  (cytosol)
   Genes: EJE52981.1

10. (2E,6E)-farnesyl-diphosphate:isopentenyl-diphosphate farnesyltranstransferase (adding 5 isopentenyl units), EC 2.5.1.90
   5 Isopentenyldiphosphate + Farnesyldiphosphate -> 5 PPi + 5 H+ + Farnesylfarnesylgeraniol  (cytosol)
   Genes: EJE52654.1

11. isopentenyl-diphosphate:NAD(P)+ oxidoreductase, EC 1.17.1.2
   NADPH + H+ + 1-Hydroxy-2-methyl-2-butenyl 4-diphosphate -> H2O + NADP + Isopentenyldiphosphate  (cytosol)
   Genes: EJE48837.1

12. (2E,6E)-farnesyl-diphosphate:isopentenyl-diphosphate cistransferase (adding 8 isopentenyl units), EC 2.5.1.31
   7 Isopentenyldiphosphate + trans,trans,cis-Geranylgeranyl diphosphate -> 7 PPi + 7 H+ + Bactoprenyl diphosphate  (cytosol)